One subsystem of bin_216 (David-Lee86/min-com-choc), a genome-scale metabolic model of an organism or community that the file does not name: 4 reactions and 10 genes.

1. Beta-cystathionase
   L-cystathionine + H2O → L-homocysteine + pyruvate + ammonium  (cytosol)
   Genes: (bin_216_contig10_337280_338425_-) or (bin_216_contig2_167917_168117_+) or (bin_216_contig8_18686_18892_+) or (bin_216_contig2_168099_169070_+) or (bin_216_contig8_17748_18557_+)

2. cystathionine beta-synthase
   L-serine + L-homocysteine ⇌ L-cystathionine + H2O  (cytosol)
   Genes: bin_216_contig10_338446_339363_-

3. 4-O-succinyl-L-homoserine:L-cysteine S-(3-amino-3-carboxypropyl)transferase
   O-succinyl-L-homoserine + L-cysteine ⇌ L-cystathionine + succinate + H+  (cytosol)
   Genes: (bin_216_contig10_337280_338425_-) or (bin_216_contig1_7127_7441_-) or (bin_216_contig8_18686_18892_+) or (bin_216_contig1_6169_6933_-) or (bin_216_contig1_6951_7094_-) or (bin_216_contig8_17748_18557_+) or (bin_216_contig8_16610_17731_+)

4. cystathionine gamma-lyase
   L-cystathionine + H2O → L-cysteine + 2-oxobutanoate + ammonium  (cytosol)
   Genes: (bin_216_contig10_338446_339363_-) or (bin_216_contig10_337280_338425_-) or (bin_216_contig1_7127_7441_-) or (bin_216_contig8_18686_18892_+) or (bin_216_contig1_6169_6933_-) or (bin_216_contig1_6951_7094_-) or (bin_216_contig8_17748_18557_+) or (bin_216_contig8_16610_17731_+)

Subsystem: homocysteine and cysteine interconversion